AGORA2 Acinetobacter pittii ANC 4050: Pentose phosphate pathway
Organism: Acinetobacter pittii ANC 4050
22 reactions and 21 genes.

- ATP + 2-deoxy-D-ribose -> 2-deoxy-D-ribose 5-phosphate(2-) + ADP + proton in the cytosol. Deoxyribokinase (EC 2.7.1.15), encoded by F931_RS07490.
- 2-Deoxy-D-ribose 1-phosphate <-> 2-deoxy-D-ribose 5-phosphate(2-) in the cytosol. 2-Deoxy-D-Ribose 1-Phosphate 1, 5-Phosphomutase Ec:5.4.2.7, encoded by F931_RS05200.
- Sedoheptulose 1,7-bisphosphate <-> Dihydroxyacetone phosphate + D-Erythrose 4-phosphate in the cytosol. Sedoheptulose 1,7-bisphosphate D-glyceraldehyde-3-phosphate-lyase (EC 4.1.2.13), encoded by F931_RS09775.
- Glyceraldehyde 3-phosphate + Sedoheptulose 7-phosphate <-> D-Erythrose 4-phosphate + D-Fructose 6-phosphate in the cytosol. Transaldolase (EC 2.2.1.2), encoded by 1217691.3.567_41.peg.
- D-Erythrose 4-phosphate + D-xylulose 5-phosphate(2-) <-> D-Fructose 6-phosphate + Glyceraldehyde 3-phosphate in the cytosol. Transketolase (EC 2.2.1.1), encoded by 1217691.3.1183_42.peg.
- 2-Dehydro-3-deoxy-D-gluconate 6-phosphate <-> Glyceraldehyde 3-phosphate + Pyruvate in the cytosol. 2-dehydro-3-deoxy-D-gluconate-6-phosphate (EC 4.1.2.14), encoded by 1217691.3.2352_1.peg.
- proton + Thiamine diphosphate + D-xylulose 5-phosphate(2-) <-> alpha,beta-Dihydroxyethyl-ThDP + Glyceraldehyde 3-phosphate in the cytosol. D-xylulose-5-phosphate:thiamin diphosphate glycolaldehydetransferase, encoded by WP_016142954.1.
- alpha-D-Ribose 5-phosphate + D-xylulose 5-phosphate(2-) <-> Glyceraldehyde 3-phosphate + Sedoheptulose 7-phosphate in the cytosol. Transketolase (EC 2.2.1.1), encoded by 1217691.3.1183_42.peg.
- D-glucose [periplasm] + Water [periplasm] + Ubiquinone-8 [cytosol] -> D-gluconate [periplasm] + proton [periplasm] + Ubiquinol-8 [cytosol]. Glucose dehydrogenase (ubiquinone-8 as acceptor), periplasmatic, no gene assigned.
- beta D-glucose + Menaquinone 8 <-> Gluconolactone + Menaquinol 8 in the cytosol. beta-D-Glucose:quinone 1-oxoreductase (menaquinone), encoded by 1217691.3.3381_17.peg.
- Gluconolactone + Water <-> D-gluconate + proton in the cytosol. D-Glucono-1,5-lactone lactonohydrolase (EC 3.1.1.17), encoded by F931_RS05410.
- D-gluconate -> 2-Dehydro-3-deoxy-D-gluconate + Water in the cytosol. Gluconate dehydratase (EC 4.2.1.39), encoded by WP_016141812.1.
- ATP + D-gluconate -> 6-Phospho-D-gluconate + ADP + proton in the cytosol. gluconokinase (EC 2.7.1.12), encoded by (WP_009390752.1 or F931_RS15765) or (F931_RS15765 or WP_009390752.1).
- 6-Phospho-D-gluconate -> 2-Dehydro-3-deoxy-D-gluconate 6-phosphate + Water in the cytosol. 6-phosphogluconate dehydratase (EC 4.2.1.12), encoded by 1217691.3.2353_2.peg.
- beta D-glucose + Ubiquinone-8 -> Gluconolactone + Ubiquinol-8 in the cytosol. beta-D-Glucose:quinone 1-oxoreductase (ubiquinone), irreversible, encoded by 1217691.3.3381_17.peg.
- alpha-D-Ribose 1-phosphate <-> alpha-D-Ribose 5-phosphate in the cytosol. Phosphopentomutase (EC 5.4.2.-, 5.4.2.2, 5.4.2.7), encoded by F931_RS05200.
- ATP + alpha-D-Ribose 5-phosphate <-> AMP + proton + 5-Phospho-alpha-D-ribose 1-diphosphate in the cytosol. Phosphoribosylpyrophosphate Synthetase (EC 2.7.6.1), encoded by F931_RS14360 or F931_RS08510 or WP_002120445.1.
- alpha-D-Ribose 5-phosphate <-> D-ribulose 5-phosphate(2-) in the cytosol. Ribose-5-Phosphate Isomerase (EC 5.3.1.6), encoded by 1217691.3.701_39.peg.
- D-ribulose 5-phosphate(2-) <-> D-xylulose 5-phosphate(2-) in the cytosol. Ribulose 5-Phosphate 3-Epimerase (EC 5.1.3.1), encoded by WP_000043044.1 or F931_RS15015.
- ATP + D-ribose -> ADP + proton + alpha-D-Ribose 5-phosphate in the cytosol. Ribokinase (EC 2.7.1.15), encoded by F931_RS07490.
- ATP + D-ribulose -> ADP + proton + D-ribulose 5-phosphate(2-) in the cytosol. D-Ribulokinase (EC 2.7.1.47), encoded by WP_016140624.1 or F931_RS06635.
- ATP + L-Ribulose -> ADP + proton + L-Ribulose 5-phosphate in the cytosol. L-ribulokinase (L-ribulose) (EC 2.7.1.16), no gene assigned.

Genes: F931_RS07490, 1217691.3.2352_1.peg, 1217691.3.2353_2.peg, F931_RS09775, F931_RS05410, WP_016141812.1, WP_009390752.1, F931_RS15765, 1217691.3.3381_17.peg, F931_RS05200, F931_RS14360, F931_RS08510, WP_002120445.1, WP_016140624.1, F931_RS06635, WP_000043044.1, F931_RS15015, 1217691.3.701_39.peg, 1217691.3.567_41.peg, WP_016142954.1, 1217691.3.1183_42.peg